A KEGG organism pathway
Organism: Micromonospora robiginosa (Prokaryotes > Bacteria > Actinomycetota > Micromonospora) (part 6 of 9)
The steps and any description are KEGG's general ones. This genome's genes are matched to them by orthology.

Further reactions
2,7-Dihydroxy-5-methyl-1-naphthoate <=> 2-Hydroxy-7-methoxy-5-methyl-1-naphthoate. S-Adenosyl-L-methionine + 2,7-Dihydroxy-5-methyl-1-naphthoate <=> S-Adenosyl-L-homocysteine + 2-Hydroxy-7-methoxy-5-methyl-1-naphthoate (R10963, EC 2.1.1.303). Catalysed by 2,7-dihydroxy-5-methyl-1-naphthoate 7-O-methyltransferase: H1D33_24645.
2,5-Dioxopentanoate <=> 2-Oxoglutarate. 2,5-Dioxopentanoate + NADP+ + H2O <=> 2-Oxoglutarate + NADPH + H+ (R00264, EC 1.2.1.3). Catalysed by aldehyde dehydrogenase (NAD+): H1D33_10625, H1D33_17420.
Sedoheptulose 7-phosphate <=> D-glycero-alpha-D-manno-Heptose 7-phosphate (R09769, EC 5.3.1.28). Catalysed by D-sedoheptulose 7-phosphate isomerase: H1D33_17150.
delta-Carotene <=> alpha-Carotene (R06962, EC 5.5.1.19). Catalysed by lycopene beta-cyclase: H1D33_22005.
Prephenate <=> 3-(4-Hydroxyphenyl)pyruvate. Prephenate + NAD+ <=> 3-(4-Hydroxyphenyl)pyruvate + CO2 + NADH + H+ (R01728, EC 1.3.1.12). Catalysed by prephenate dehydrogenase: H1D33_02060.
Pectin <=> Pectate. Pectin + n H2O <=> n Methanol + Pectate (R02362, EC 3.1.1.11). Catalysed by pectinesterase: H1D33_25150, H1D33_25155.
Fe-coproporphyrin III <=> Heme. Fe-coproporphyrin III + 2 S-Adenosyl-L-methionine <=> Heme + 2 CO2 + 2 5'-Deoxyadenosine + 2 L-Methionine (R12002, EC 1.3.98.6). Catalysed by AdoMet-dependent heme synthase: H1D33_05540.
L-Arogenate <=> L-Phenylalanine. L-Arogenate <=> L-Phenylalanine + H2O + CO2 (R00691, EC 4.2.1.51). Catalysed by prephenate dehydratase: pheA.
dTDP-4-oxo-6-deoxy-D-glucose <=> dTDP-4-oxo-6-deoxy-D-allose (R06437, EC 5.1.3.27). Catalysed by dTDP-4-dehydro-6-deoxy-D-glucose 3-epimerase: rfbC (H1D33_25635).
L-Glutamate 5-semialdehyde <=> L-Glutamate. L-Glutamate 5-semialdehyde + NADP+ + H2O <=> L-Glutamate + NADPH + H+ (R13148, EC 1.2.1.88). Catalysed by 1-pyrroline-5-carboxylate dehydrogenase: pruA (H1D33_11700).
O-Acetyl-L-serine + Hydrogen sulfide <=> L-Cysteine. O-Acetyl-L-serine + Hydrogen sulfide <=> L-Cysteine + Acetate (R00897, EC 2.5.1.47). Catalysed by cysteine synthase: H1D33_08550.
Sphingosine 1-phosphate <=> Ethanolamine phosphate. Sphingosine 1-phosphate <=> Ethanolamine phosphate + Hexadecenal (R06516, EC 4.1.2.27). Catalysed by sphinganine-1-phosphate aldolase: H1D33_03335.
Betaine aldehyde <=> Betaine. Betaine aldehyde + NAD+ + H2O <=> Betaine + NADH + 2 H+ (R02565, EC 1.2.1.8). Catalysed by betaine-aldehyde dehydrogenase: H1D33_11520.
Betaine aldehyde <=> Betaine. Betaine aldehyde + NADP+ + H2O <=> Betaine + NADPH + 2 H+ (R02566, EC 1.2.1.8). Catalysed by betaine-aldehyde dehydrogenase: H1D33_11520.
D-Glucose 1-phosphate <=> D-Glucose 6-phosphate (R08639, EC 5.4.2.2). Catalysed by phosphoglucomutase: pgm.
UDP-N-acetyl-D-mannosamine <=> UDP-N-acetyl-D-mannosaminouronate. UDP-N-acetyl-D-mannosamine + 2 NAD+ + H2O <=> UDP-N-acetyl-D-mannosaminouronate + 2 NADH + 2 H+ (R03317, EC 1.1.1.336). Catalysed by UDP-N-acetyl-D-mannosaminuronic acid dehydrogenase: H1D33_16705.
Hexadecanoic acid <=> Palmitoyl-CoA. ATP + Hexadecanoic acid + CoA <=> AMP + Palmitoyl-CoA + Diphosphate (R01280, EC 6.2.1.3). Catalysed by long-chain-fatty-acid---CoA ligase: H1D33_04135, H1D33_18865, H1D33_21415, H1D33_27795, H1D33_28325.
Ubiquinone + NADH + H+ => Ubiquinol + NAD+. Ubiquinone + NADH + H+ + 4 H+ <=> Ubiquinol + NAD+ + 4 H+ (R11945, EC 7.1.1.2). Catalysed by NADH-quinone oxidoreductase subunit A: H1D33_08750, ndhC (H1D33_09930); NADH-quinone oxidoreductase subunit B: H1D33_03315, H1D33_08755; NADH-quinone oxidoreductase subunit C: H1D33_08760; NADH-quinone oxidoreductase subunit D: H1D33_05300, H1D33_08765; NADH-quinone oxidoreductase subunit E: nuoE (H1D33_08770); NADH-quinone oxidoreductase subunit F: nuoF (H1D33_08775); NADH-quinone oxidoreductase subunit G: H1D33_08780; NADH-quinone oxidoreductase subunit H: H1D33_03290, nuoH (H1D33_08785); NADH-quinone oxidoreductase subunit I: H1D33_03270, nuoI (H1D33_08790); NADH-quinone oxidoreductase subunit J: H1D33_03265, H1D33_08795; NADH-quinone oxidoreductase subunit K: nuoK (H1D33_03260), nuoK (H1D33_08800); NADH-quinone oxidoreductase subunit L: H1D33_03255, nuoL (H1D33_08805); NADH-quinone oxidoreductase subunit M: H1D33_03250, H1D33_08810; NADH-quinone oxidoreductase subunit N: H1D33_03245, nuoN (H1D33_08815).
D-Ribose 5-phosphate <=> 5-Phospho-alpha-D-ribose 1-diphosphate. ATP + D-Ribose 5-phosphate <=> AMP + 5-Phospho-alpha-D-ribose 1-diphosphate (R01049, EC 2.7.6.1). Catalysed by ribose-phosphate pyrophosphokinase: H1D33_01830, H1D33_10360.
D-Ribose 5-phosphate + D-Glyceraldehyde 3-phosphate + L-Glutamine <=> Pyridoxal phosphate. D-Ribose 5-phosphate + D-Glyceraldehyde 3-phosphate + L-Glutamine <=> Pyridoxal phosphate + L-Glutamate + 3 H2O + Orthophosphate (R10089, EC 4.3.3.6). Catalysed by pyridoxal 5'-phosphate synthase pdxS subunit: pdxS (H1D33_17350); pyridoxal 5'-phosphate synthase pdxT subunit: pdxT (H1D33_17355).
2-Oxoadipate <=> Glutaryl-CoA. 2-Oxoadipate + CoA + NAD+ <=> Glutaryl-CoA + CO2 + NADH + H+ (R01933, EC 1.2.1.-). Catalysed by dihydrolipoyl dehydrogenase: lpdA.
Malonyl-[acyl-carrier protein] + Hexadecanoyl-[acp] <=> 3-Oxostearoyl-[acp]. Hexadecanoyl-[acp] + Malonyl-[acyl-carrier protein] <=> 3-Oxostearoyl-[acp] + Acyl-carrier protein + CO2 (R07762, EC 2.3.1.179). Catalysed by 3-oxoacyl-[acyl-carrier-protein] synthase II: H1D33_21375, H1D33_21390, H1D33_23000, H1D33_23015, H1D33_24690, fabF.
3-Oxostearoyl-[acp] <=> (3R)-3-Hydroxyoctadecanoyl-[acyl-carrier protein]. 3-Oxostearoyl-[acp] + NADPH + H+ <=> (3R)-3-Hydroxyoctadecanoyl-[acyl-carrier protein] + NADP+ (R07763, EC 1.1.1.100). Catalysed by 3-oxoacyl-[acyl-carrier protein] reductase: fabG, H1D33_07790, H1D33_10050, H1D33_12820, H1D33_18675, H1D33_27025, H1D33_29870.
(3R)-3-Hydroxyoctadecanoyl-[acyl-carrier protein] <=> (2E)-Octadecenoyl-[acp]. (3R)-3-Hydroxyoctadecanoyl-[acyl-carrier protein] <=> (2E)-Octadecenoyl-[acp] + H2O (R07764, EC 2.3.1.-, 4.2.1.-). Catalysed by 3-hydroxyacyl-[acyl-carrier-protein] dehydratase: H1D33_21360, H1D33_21365.
Retinol <=> Retinal. Retinol + NAD+ <=> Retinal + NADH + H+ (R02124, EC 1.1.1.1). Catalysed by S-(hydroxymethyl)glutathione dehydrogenase / alcohol dehydrogenase: H1D33_17425; alcohol dehydrogenase, propanol-preferring: H1D33_21840.
CoA <=> Acyl-carrier protein. CoA + Apo-[acyl-carrier protein] <=> Adenosine 3',5'-bisphosphate + Acyl-carrier protein (R01625, EC 2.7.8.7, 2.7.8.-). Catalysed by enterobactin synthetase component D / holo-[acyl-carrier protein] synthase: H1D33_16320, H1D33_20435; 4'-phosphopantetheinyl transferase: H1D33_24675.
Acyl-carrier protein <=> Pantetheine 4'-phosphate. Acyl-carrier protein + H2O <=> Pantetheine 4'-phosphate + Apo-[acyl-carrier protein] (R01623, EC 3.1.4.14). Catalysed by [acyl-carrier-protein] phosphodiesterase: H1D33_16325.
Acetoacetyl-CoA <=> Acetoacetate. ATP + Acetoacetate + CoA <=> AMP + Diphosphate + Acetoacetyl-CoA (R01357, EC 6.2.1.16). Catalysed by acetoacetyl-CoA synthetase: H1D33_11340.
Acetoacetyl-CoA <=> (S)-3-Hydroxybutanoyl-CoA. (S)-3-Hydroxybutanoyl-CoA + NADP+ <=> Acetoacetyl-CoA + NADPH + H+ (R01976, EC 1.1.1.157). Catalysed by 3-hydroxybutyryl-CoA dehydrogenase: H1D33_01065, H1D33_01120, H1D33_07925.
Butanoyl-CoA <=> Crotonoyl-CoA. Butanoyl-CoA + NADP+ <=> Crotonoyl-CoA + NADPH + H+ (R09738, EC 1.3.1.86). Catalysed by crotonyl-CoA reductase: ccrA (H1D33_01025).
3-Oxopropanoate <=> beta-Alanine. beta-Alanine + 2-Oxoglutarate <=> 3-Oxopropanoate + L-Glutamate (R00908, EC 2.6.1.19). Catalysed by 4-aminobutyrate aminotransferase: H1D33_26650; 4-aminobutyrate aminotransferase / (S)-3-amino-2-methylpropionate transaminase / 5-aminovalerate transaminase: gabT.
Propanoyl-CoA <=> Propanoyl phosphate. Propanoyl-CoA + Orthophosphate <=> Propanoyl phosphate + CoA (R00921, EC 2.3.1.8). Catalysed by phosphate acetyltransferase: pta.
Propanoyl-CoA <=> 2-Methylacetoacetyl-CoA. Propanoyl-CoA + Acetyl-CoA <=> CoA + 2-Methylacetoacetyl-CoA (R00927, EC 2.3.1.16). Catalysed by acetyl-CoA acyltransferase: H1D33_21345, H1D33_06210, H1D33_14920.
Propanoyl-CoA <=> Enzyme N6-(S-propyldihydrolipoyl)lysine. Propanoyl-CoA + Enzyme N6-(dihydrolipoyl)lysine <=> CoA + Enzyme N6-(S-propyldihydrolipoyl)lysine (R10998, EC 2.3.1.168). Catalysed by 2-oxoisovalerate dehydrogenase E2 component (dihydrolipoyl transacylase): H1D33_07500, H1D33_22855.
2,5-Dichloro-4-oxohex-2-enedioate <=> 2,5-Dichloro-carboxymethylenebut-2-en-4-olide. 2,5-Dichloro-carboxymethylenebut-2-en-4-olide + H2O <=> 2,5-Dichloro-4-oxohex-2-enedioate (R06835, EC 3.1.1.45). Catalysed by carboxymethylenebutenolidase: H1D33_11105.
L-Glutamate <=> L-Glutamine. L-Glutamine + H2O <=> L-Glutamate + Ammonia (R00256, EC 3.5.1.2, 6.3.5.5). Catalysed by carbamoyl-phosphate synthase large subunit: carB; carbamoyl-phosphate synthase small subunit: carA; phosphoribosylformylglycinamidine synthase subunit PurQ / glutaminase: purQ.
2-Oxoglutarate <=> L-Glutamate. 2 L-Glutamate + NADP+ <=> L-Glutamine + 2-Oxoglutarate + NADPH + H+ (R00114, EC 1.4.1.13). Catalysed by glutamate synthase (NADPH) large chain: gltB; glutamate synthase (NADPH) small chain: H1D33_27690.
L-Glutamate <=> (S)-1-Pyrroline-5-carboxylate. (S)-1-Pyrroline-5-carboxylate + NAD+ + 2 H2O <=> L-Glutamate + NADH + H+ (R00707, EC 1.2.1.88). Catalysed by 1-pyrroline-5-carboxylate dehydrogenase: pruA.
2-Oxoglutarate <=> L-Glutamate. L-Glutamate + NAD+ + H2O <=> 2-Oxoglutarate + Ammonia + NADH + H+ (R00243, EC 1.4.1.2). Catalysed by glutamate dehydrogenase: H1D33_00955.
Glycine + 2-Oxoglutarate <=> Glyoxylate + L-Glutamate. Glycine + H2O + Oxygen <=> Glyoxylate + Ammonia + Hydrogen peroxide (R00366, EC 1.4.3.3). Catalysed by D-amino-acid oxidase: H1D33_16100.
L-erythro-4-Hydroxyglutamate <=> L-1-Pyrroline-3-hydroxy-5-carboxylate. L-1-Pyrroline-3-hydroxy-5-carboxylate + NAD+ + 2 H2O <=> L-erythro-4-Hydroxyglutamate + NADH + H+ (R04444, EC 1.2.1.88). Catalysed by 1-pyrroline-5-carboxylate dehydrogenase: pruA.
L-erythro-4-Hydroxyglutamate <=> L-1-Pyrroline-3-hydroxy-5-carboxylate. L-1-Pyrroline-3-hydroxy-5-carboxylate + NADP+ + 2 H2O <=> L-erythro-4-Hydroxyglutamate + NADPH + H+ (R04445, EC 1.2.1.88). Catalysed by 1-pyrroline-5-carboxylate dehydrogenase: pruA.
L-erythro-4-Hydroxyglutamate <=> L-4-Hydroxyglutamate semialdehyde. L-erythro-4-Hydroxyglutamate + NADH + H+ <=> L-4-Hydroxyglutamate semialdehyde + NAD+ + H2O (R05051, EC 1.2.1.88). Catalysed by 1-pyrroline-5-carboxylate dehydrogenase: pruA.
Glyoxylate <=> Glycolate. Glycolate + Acceptor <=> Glyoxylate + Reduced acceptor (R00476, EC 1.1.99.14). Catalysed by glycolate dehydrogenase FAD-linked subunit: H1D33_04600; glycolate dehydrogenase FAD-binding subunit: H1D33_08415.
Pyridoxine <=> Pyridoxine phosphate. ATP + Pyridoxine <=> ADP + Pyridoxine phosphate (R01909, EC 2.7.1.35). Catalysed by pyridoxine kinase: pdxY (H1D33_21575).
Glycine <=> L-Threonine. L-Threonine <=> Glycine + Acetaldehyde (R00751, EC 4.1.2.48). Catalysed by threonine aldolase: H1D33_28200.
Acetate <=> Acetyl adenylate. ATP + Acetate <=> Diphosphate + Acetyl adenylate (R00316, EC 6.2.1.1). Catalysed by acetyl-CoA synthetase: acs.
Acetyl adenylate <=> Acetyl-CoA. Acetyl adenylate + CoA <=> AMP + Acetyl-CoA (R00236, EC 6.2.1.1). Catalysed by acetyl-CoA synthetase: acs.
Acetaldehyde <=> Acetate. Acetaldehyde + NAD+ + H2O <=> Acetate + NADH + H+ (R00710, EC 1.2.1.3). Catalysed by aldehyde dehydrogenase (NAD+): H1D33_10625, H1D33_17420.
Acetaldehyde <=> Acetate. Acetaldehyde + NADP+ + H2O <=> Acetate + NADPH + H+ (R00711, EC 1.2.1.-). Catalysed by aldehyde dehydrogenase: H1D33_11500.
Pyruvate <=> (R)-Lactate. (R)-Lactate + Acceptor <=> Pyruvate + Reduced acceptor (R00297, EC 1.1.99.6). Catalysed by D-lactate dehydrogenase: H1D33_22315.
Pyruvate <=> L-Cysteine. L-Cysteine + H2O <=> Hydrogen sulfide + Pyruvate + Ammonia (R00782, EC 4.4.1.1, 4.4.1.13, 4.4.1.28). Catalysed by cystathionine gamma-lyase: H1D33_13470, H1D33_16180; cysteine-S-conjugate beta-lyase: H1D33_20745; L-cysteine desulfidase: H1D33_08550.
L-Cystine <=> Thiocysteine. L-Cystine + H2O <=> Pyruvate + Ammonia + Thiocysteine (R02408, EC 4.4.1.1, 4.4.1.13). Catalysed by cystathionine gamma-lyase: H1D33_13470, H1D33_16180; cysteine-S-conjugate beta-lyase: H1D33_20745.
D-Alanine <=> D-Alanyl-D-alanine. ATP + 2 D-Alanine <=> ADP + Orthophosphate + D-Alanyl-D-alanine (R01150, EC 6.3.2.4). Catalysed by D-alanine-D-alanine ligase: H1D33_06870, H1D33_13500.
Pyruvate <=> Mercaptopyruvate. Mercaptopyruvate + Thioredoxin <=> Hydrogen sulfide + Pyruvate + Thioredoxin disulfide (R03105, EC 2.8.1.2). Catalysed by thiosulfate/3-mercaptopyruvate sulfurtransferase: H1D33_04470, H1D33_07135, H1D33_14670.
Pyruvate <=> Acetate. Pyruvate + Ubiquinone + H2O <=> Acetate + Ubiquinol + CO2 (R03145, EC 1.2.5.1). Catalysed by pyruvate dehydrogenase (quinone): H1D33_19390, H1D33_26710.
L-Cysteine + [Enzyme]-cysteine <=> [Enzyme]-S-sulfanylcysteine. [Enzyme]-cysteine + L-Cysteine <=> [Enzyme]-S-sulfanylcysteine + L-Alanine (R07460, EC 2.8.1.7). Catalysed by cysteine desulfurase: H1D33_13120, H1D33_28460.
Phosphoenolpyruvate <=> Pyruvate. Nucleoside triphosphate + Pyruvate <=> NDP + Phosphoenolpyruvate (R02320, EC 2.7.1.40). Catalysed by pyruvate kinase: pyk.
Enolpyruvoyl-2-diphospho-5'-guanosine <=> Dehydro coenzyme F420-0. Enolpyruvoyl-2-diphospho-5'-guanosine + 7,8-Didemethyl-8-hydroxy-5-deazariboflavin <=> GMP + Dehydro coenzyme F420-0 (R12648, EC 2.7.8.28). Catalysed by LPPG:FO 2-phospho-L-lactate transferase: cofD.
Oxaloacetate <=> L-Aspartate. L-Aspartate + H2O + Oxygen <=> Oxaloacetate + Ammonia + Hydrogen peroxide (R00357, EC 1.4.3.16). Catalysed by L-aspartate oxidase: H1D33_05270.
2-Oxoglutarate <=> Succinyl-CoA. 2-Oxoglutarate + CoA + NAD+ <=> Succinyl-CoA + CO2 + NADH + H+ (R08549, EC 1.2.1.105). Catalysed by dihydrolipoyl dehydrogenase: lpdA; multifunctional 2-oxoglutarate metabolism enzyme: H1D33_01605.
D-Glutamate <=> D-Glutamine. D-Glutamine + H2O <=> D-Glutamate + Ammonia (R01579, EC 3.5.1.2). Catalysed by phosphoribosylformylglycinamidine synthase subunit PurQ / glutaminase: purQ.
(3S)-Citramalyl-CoA <=> Itaconyl-CoA. (3S)-Citramalyl-CoA <=> Itaconyl-CoA + H2O (R02491, EC 4.2.1.56). Catalysed by itaconyl-CoA hydratase: H1D33_27590.
2-Methylpropanoyl-CoA <=> 2-Methylprop-2-enoyl-CoA. 2-Methylpropanoyl-CoA + Acceptor <=> 2-Methylprop-2-enoyl-CoA + Reduced acceptor (R02661, EC 1.3.8.5, 1.3.8.7). Catalysed by acyl-CoA dehydrogenase: H1D33_05570, H1D33_15170, H1D33_17415, H1D33_23585, H1D33_23895, H1D33_23900, H1D33_25405; short-chain 2-methylacyl-CoA dehydrogenase: H1D33_07180.
2-Methylprop-2-enoyl-CoA <=> (S)-3-Hydroxyisobutyryl-CoA. 2-Methylprop-2-enoyl-CoA + H2O <=> (S)-3-Hydroxyisobutyryl-CoA (R04224, EC 4.2.1.17). Catalysed by enoyl-CoA hydratase: H1D33_13055, H1D33_25420.
(S)-Methylmalonate semialdehyde <=> Propanoyl-CoA. (S)-Methylmalonate semialdehyde + CoA + NAD+ <=> Propanoyl-CoA + CO2 + NADH + H+ (R00935, EC 1.2.1.27). Catalysed by malonate-semialdehyde dehydrogenase (acetylating) / methylmalonate-semialdehyde dehydrogenase: H1D33_26645.
(S)-Methylmalonate semialdehyde <=> Methylmalonate. (S)-Methylmalonate semialdehyde + NAD+ + H2O <=> Methylmalonate + NADH + H+ (R03869, EC 1.2.1.3). Catalysed by aldehyde dehydrogenase (NAD+): H1D33_10625, H1D33_17420.
(S)-Methylmalonate semialdehyde <=> L-3-Aminoisobutanoate. L-3-Aminoisobutanoate + 2-Oxoglutarate <=> (S)-Methylmalonate semialdehyde + L-Glutamate (R04188, EC 2.6.1.22). Catalysed by 4-aminobutyrate aminotransferase / (S)-3-amino-2-methylpropionate transaminase / 5-aminovalerate transaminase: gabT.
2-Methylpropanoyl-CoA <=> [Dihydrolipoyllysine-residue (2-methylpropanoyl)transferase] S-(2-methylpropanoyl)dihydrolipoyllysine. 2-Methylpropanoyl-CoA + Enzyme N6-(dihydrolipoyl)lysine <=> CoA + [Dihydrolipoyllysine-residue (2-methylpropanoyl)transferase] S-(2-methylpropanoyl)dihydrolipoyllysine (R02662, EC 2.3.1.168). Catalysed by 2-oxoisovalerate dehydrogenase E2 component (dihydrolipoyl transacylase): H1D33_07500, H1D33_22855.
D-Phenylalanine <=> Phenylpyruvate. D-Phenylalanine + H2O + Quinone <=> Phenylpyruvate + Ammonia + Hydroquinone (R01374, EC 1.4.5.1). Catalysed by D-amino-acid dehydrogenase: H1D33_18660.
Phenylpyruvate <=> 2-Hydroxyphenylacetate. Phenylpyruvate + Oxygen <=> 2-Hydroxyphenylacetate + CO2 (R01372, EC 1.13.11.27). Catalysed by 4-hydroxyphenylpyruvate dioxygenase: hppD.
2-Phenylacetamide <=> Phenylacetic acid. 2-Phenylacetamide + H2O <=> Phenylacetic acid + Ammonia (R02540, EC 3.5.1.4). Catalysed by amidase: H1D33_00345, H1D33_11240.
Maleylpyruvate <=> 3-Fumarylpyruvate (R03868, EC 5.2.1.4). Catalysed by maleylpyruvate isomerase: H1D33_27250.
L-Phenylalanine <=> 2-Phenylacetamide. L-Phenylalanine + Oxygen <=> 2-Phenylacetamide + CO2 (R00698, EC 1.11.1.21). Catalysed by catalase-peroxidase: katG (H1D33_24385).
3-(4-Hydroxyphenyl)pyruvate <=> (S)-4-Hydroxymandelate. 3-(4-Hydroxyphenyl)pyruvate + Oxygen <=> (S)-4-Hydroxymandelate + CO2 (R06632, EC 1.13.11.46). Catalysed by 4-hydroxymandelate synthase: hppD (H1D33_22995), hppD (H1D33_24960).
(S)-4-Hydroxymandelate <=> 4-Hydroxyphenylglyoxylate. (S)-4-Hydroxymandelate + Oxygen <=> 4-Hydroxyphenylglyoxylate + Hydrogen peroxide (R06633, EC 1.1.3.46). Catalysed by 4-hydroxymandelate oxidase: H1D33_22920.
4-Hydroxyphenylglyoxylate <=> L-4-Hydroxyphenylglycine. 4-Hydroxyphenylglyoxylate + L-Tyrosine <=> L-4-Hydroxyphenylglycine + 3-(4-Hydroxyphenyl)pyruvate (R06626, EC 2.6.1.103). Catalysed by (S)-3,5-dihydroxyphenylglycine transaminase: H1D33_22915, H1D33_24955.
Mandelonitrile <=> Prunasin. Prunasin + H2O <=> Mandelonitrile + D-Glucose (R02558, EC 3.2.1.21). Catalysed by beta-glucosidase: H1D33_21070, H1D33_25790, H1D33_26275; beta-glucosidase: H1D33_04350, H1D33_15160, H1D33_20835, H1D33_26445, H1D33_29110.
Prunasin <=> Amygdalin. Prunasin + D-Glucose <=> Amygdalin + H2O (R02985, EC 3.2.1.21). Catalysed by beta-glucosidase: H1D33_21070, H1D33_25790, H1D33_26275; beta-glucosidase: H1D33_04350, H1D33_15160, H1D33_20835, H1D33_26445, H1D33_29110.
Quercetin <=> Isoquercitrin. Isoquercitrin + H2O <=> Quercetin + beta-D-Glucose (R13065, EC 3.2.1.21). Catalysed by beta-glucosidase: H1D33_21070, H1D33_25790, H1D33_26275; beta-glucosidase: H1D33_04350, H1D33_15160, H1D33_20835, H1D33_26445, H1D33_29110.
4-Coumaryl alcohol <=> p-Hydroxyphenyl lignin (R04007, EC 1.11.1.21). Catalysed by catalase-peroxidase: katG.
Coniferyl alcohol <=> Guaiacyl lignin (R02596, EC 1.11.1.21). Catalysed by catalase-peroxidase: katG.
Sinapyl alcohol <=> Syringyl lignin (R03919, EC 1.11.1.21). Catalysed by catalase-peroxidase: katG.
Itaconate <=> Itaconyl-CoA. ATP + Itaconate + CoA <=> ADP + Orthophosphate + Itaconyl-CoA (R02404, EC 6.2.1.5). Catalysed by succinyl-CoA synthetase alpha subunit: sucD; succinyl-CoA synthetase beta subunit: sucC.
2-Aminomuconate <=> gamma-Oxalocrotonate. 2-Aminomuconate + H2O <=> gamma-Oxalocrotonate + Ammonia (R03887, EC 3.5.99.5). Catalysed by 2-aminomuconate deaminase: H1D33_00375.
D-Fructose 6-phosphate <=> D-Fructose 1,6-bisphosphate. Diphosphate + D-Fructose 6-phosphate <=> Orthophosphate + D-Fructose 1,6-bisphosphate (R00764, EC 2.7.1.90). Catalysed by ATP-dependent phosphofructokinase / diphosphate-dependent phosphofructokinase: H1D33_28250.
D-Ribulose 5-phosphate <=> D-Ribitol 5-phosphate. D-Ribitol 5-phosphate + NADP+ <=> D-Ribulose 5-phosphate + NADPH + H+ (R01525, EC 1.1.1.405). Catalysed by ribitol-5-phosphate 2-dehydrogenase (NADP+) / D-ribitol-5-phosphate cytidylyltransferase: H1D33_16505.
D-Ribulose 5-phosphate <=> D-Ribulose. ATP + D-Ribulose <=> ADP + D-Ribulose 5-phosphate (R01526, EC 2.7.1.16). Catalysed by L-ribulokinase: araB (H1D33_24230).
GTP <=> Guanosine 3'-diphosphate 5'-triphosphate. ATP + GTP <=> AMP + Guanosine 3'-diphosphate 5'-triphosphate (R00429, EC 2.7.6.5). Catalysed by GTP diphosphokinase / guanosine-3',5'-bis(diphosphate) 3'-diphosphatase: H1D33_17535, H1D33_28385.
Guanosine 3'-diphosphate 5'-triphosphate <=> Guanosine 3',5'-bis(diphosphate). Guanosine 3'-diphosphate 5'-triphosphate + H2O <=> Guanosine 3',5'-bis(diphosphate) + Orthophosphate (R03409, EC 3.6.1.11, 3.6.1.40). Catalysed by exopolyphosphatase / guanosine-5'-triphosphate,3'-diphosphate pyrophosphatase: H1D33_04245, H1D33_11080.
Guanosine 3',5'-bis(diphosphate) <=> GDP. Guanosine 3',5'-bis(diphosphate) + H2O <=> GDP + Diphosphate (R00336, EC 3.1.7.2). Catalysed by GTP diphosphokinase / guanosine-3',5'-bis(diphosphate) 3'-diphosphatase: H1D33_17535, H1D33_28385.
GDP <=> GTP. GTP + Pyruvate <=> GDP + Phosphoenolpyruvate (R00430, EC 2.7.1.40). Catalysed by pyruvate kinase: pyk.
Guanine <=> GMP. GMP + Diphosphate <=> Guanine + 5-Phospho-alpha-D-ribose 1-diphosphate (R01229, EC 2.4.2.8). Catalysed by hypoxanthine phosphoribosyltransferase: hpt (H1D33_05425).
Xanthine <=> Xanthosine 5'-phosphate. Xanthosine 5'-phosphate + Diphosphate <=> Xanthine + 5-Phospho-alpha-D-ribose 1-diphosphate (R02142, EC 2.4.2.8). Catalysed by hypoxanthine phosphoribosyltransferase: hpt.
Xanthosine 5'-phosphate <=> Xanthosine. Xanthosine 5'-phosphate + H2O <=> Xanthosine + Orthophosphate (R02719, EC 3.1.3.5). Catalysed by 5'-nucleotidase: H1D33_05700; 5'-nucleotidase: H1D33_26755.
Xanthosine <=> Xanthine. Xanthosine + Orthophosphate <=> Xanthine + alpha-D-Ribose 1-phosphate (R02297, EC 2.4.2.1). Catalysed by purine-nucleoside phosphorylase: deoD.
dGTP <=> dGMP. dGTP + H2O <=> dGMP + Diphosphate (R01855, EC 3.6.1.-). Catalysed by XTP/dITP diphosphohydrolase: rdgB (H1D33_12520).
dGTP <=> Deoxyguanosine. dGTP + H2O <=> Deoxyguanosine + Triphosphate (R01856, EC 3.1.5.1). Catalysed by dGTPase: dgt (H1D33_16755), H1D33_29750.
Deoxyguanosine <=> dGMP. dGMP + H2O <=> Deoxyguanosine + Orthophosphate (R01968, EC 3.1.3.5). Catalysed by 5'-nucleotidase: H1D33_05700; 5'-nucleotidase: H1D33_26755.
Deoxyguanosine <=> Guanine. Deoxyguanosine + Orthophosphate <=> Guanine + 2-Deoxy-D-ribose 1-phosphate (R01969, EC 2.4.2.1). Catalysed by purine-nucleoside phosphorylase: deoD.
Folinic acid <=> 5,10-Methenyltetrahydrofolate. ATP + Folinic acid + H+ <=> ADP + Orthophosphate + 5,10-Methenyltetrahydrofolate (R02301, EC 6.3.3.2). Catalysed by 5-formyltetrahydrofolate cyclo-ligase: H1D33_10195, H1D33_12755.
Tetrahydrofolate <=> 10-Formyltetrahydrofolate. L-Methionyl-tRNA + 10-Formyltetrahydrofolate <=> Tetrahydrofolate + N-Formylmethionyl-tRNA (R03940, EC 2.1.2.9). Catalysed by methionyl-tRNA formyltransferase: fmt (H1D33_17780).
Tetrahydrofolate <=> 5,10-Methenyltetrahydrofolate. 5'-Phosphoribosylglycinamide + 5,10-Methenyltetrahydrofolate + H2O <=> 5'-Phosphoribosyl-N-formylglycinamide + Tetrahydrofolate (R04326, EC 2.1.2.2). Catalysed by phosphoribosylglycinamide formyltransferase 1: purN.
Methanethiol <=> Hydrogen sulfide. Methanethiol + Oxygen + H2O <=> Hydrogen sulfide + Formaldehyde + Hydrogen peroxide (R01851, EC 1.8.3.4). Catalysed by methanethiol oxidase: H1D33_23520.
Thiosulfate <=> Sulfite. Thiosulfate + Cyanide ion <=> Sulfite + Thiocyanate (R01931, EC 2.8.1.1). Catalysed by thiosulfate/3-mercaptopyruvate sulfurtransferase: H1D33_04470, H1D33_07135, H1D33_14670.
Adenylyl sulfate <=> P1,P4-Bis(5'-adenosyl)tetraphosphate. Adenylyl sulfate + ATP <=> Sulfate + P1,P4-Bis(5'-adenosyl)tetraphosphate (R01618, EC 2.7.7.53). Catalysed by ATP adenylyltransferase: H1D33_17305.
AMP <=> Adenosine. ATP + Adenosine <=> ADP + AMP (R00185, EC 2.7.1.20). Catalysed by adenosine kinase: H1D33_28475.
Adenosine <=> Adenine. Adenosine + Orthophosphate <=> Adenine + alpha-D-Ribose 1-phosphate (R01561, EC 2.4.2.1). Catalysed by purine-nucleoside phosphorylase: deoD.
AMP <=> Adenine. AMP + Diphosphate <=> Adenine + 5-Phospho-alpha-D-ribose 1-diphosphate (R00190, EC 2.4.2.7). Catalysed by adenine phosphoribosyltransferase: H1D33_07430, H1D33_12835, H1D33_17530.
P1,P4-Bis(5'-adenosyl)tetraphosphate <=> ADP. ADP + ATP <=> Orthophosphate + P1,P4-Bis(5'-adenosyl)tetraphosphate (R00126, EC 2.7.7.53). Catalysed by ATP adenylyltransferase: H1D33_17305.
3',5'-Cyclic AMP <=> AMP. 3',5'-Cyclic AMP + H2O <=> AMP (R00191, EC 3.1.4.53). Catalysed by 3',5'-cyclic-AMP phosphodiesterase: H1D33_30395.
dATP <=> dADP. dATP + Pyruvate <=> dADP + Phosphoenolpyruvate (R01138, EC 2.7.1.40). Catalysed by pyruvate kinase: pyk.
dADP <=> dAMP. ATP + dAMP <=> ADP + dADP (R01547, EC 2.7.4.3). Catalysed by adenylate kinase: H1D33_02930.
dAMP <=> Deoxyadenosine. dAMP + H2O <=> Deoxyadenosine + Orthophosphate (R02088, EC 3.1.3.5). Catalysed by 5'-nucleotidase: H1D33_05700; 5'-nucleotidase: H1D33_26755.
Deoxyadenosine <=> Deoxyinosine. Deoxyadenosine + H2O <=> Deoxyinosine + Ammonia (R02556, EC 3.5.4.4). Catalysed by adenosine deaminase: H1D33_10535.
Deoxyadenosine <=> Adenine. Deoxyadenosine + Orthophosphate <=> Adenine + 2-Deoxy-D-ribose 1-phosphate (R02557, EC 2.4.2.1). Catalysed by purine-nucleoside phosphorylase: deoD.
Methanesulfonic acid <=> Sulfite. Methanesulfonic acid + Reduced FMN + Oxygen <=> FMN + Sulfite + H2O + Formaldehyde (R10206, EC 1.14.14.34, 1.14.14.5). Catalysed by FMN reductase: H1D33_17955, H1D33_21425; alkanesulfonate monooxygenase: H1D33_21420, H1D33_23500.
L-Methionine <=> Methanethiol. L-Methionine + H2O <=> Methanethiol + Ammonia + 2-Oxobutanoate (R00654, EC 4.4.1.11). Catalysed by methionine-gamma-lyase: H1D33_27475.
Cob(I)yrinate a,c diamide <=> Adenosyl cobyrinate a,c diamide. Cob(I)yrinate a,c diamide + ATP <=> Adenosyl cobyrinate a,c diamide + Triphosphate (R05220, EC 2.5.1.17). Catalysed by cob(I)alamin adenosyltransferase: H1D33_01130.
1-(5'-Phosphoribosyl)-5-amino-4-imidazolecarboxamide <=> 5-Amino-4-imidazolecarboxyamide. 1-(5'-Phosphoribosyl)-5-amino-4-imidazolecarboxamide + Diphosphate <=> 5-Amino-4-imidazolecarboxyamide + 5-Phospho-alpha-D-ribose 1-diphosphate (R04378, EC 2.4.2.7). Catalysed by adenine phosphoribosyltransferase: H1D33_07430, H1D33_12835, H1D33_17530.
Hypoxanthine <=> Deoxyinosine. Deoxyinosine + Orthophosphate <=> Hypoxanthine + 2-Deoxy-D-ribose 1-phosphate (R02748, EC 2.4.2.1). Catalysed by purine-nucleoside phosphorylase: deoD.
IMP <=> Hypoxanthine. IMP + Diphosphate <=> Hypoxanthine + 5-Phospho-alpha-D-ribose 1-diphosphate (R01132, EC 2.4.2.8). Catalysed by hypoxanthine phosphoribosyltransferase: hpt.
IMP <=> GMP. IMP + Ammonia + NADP+ <=> GMP + NADPH + H+ (R01134, EC 1.7.1.7). Catalysed by GMP reductase: H1D33_10755.
Dimethylallyl diphosphate <=> tRNA containing 6-isopentenyladenosine. Dimethylallyl diphosphate + tRNA adenine <=> Diphosphate + tRNA containing 6-isopentenyladenosine (R01122, EC 2.5.1.75). Catalysed by tRNA dimethylallyltransferase: miaA (H1D33_14585).
3-Methyl-2-oxobutanoic acid <=> L-Valine. L-Valine + H2O + NAD+ <=> 3-Methyl-2-oxobutanoic acid + Ammonia + NADH + H+ (R01434, EC 1.4.1.23). Catalysed by valine dehydrogenase (NAD+): H1D33_07895.
3-Methyl-2-oxobutanoic acid <=> [Dihydrolipoyllysine-residue (2-methylpropanoyl)transferase] S-(2-methylpropanoyl)dihydrolipoyllysine. 3-Methyl-2-oxobutanoic acid + Enzyme N6-(lipoyl)lysine <=> [Dihydrolipoyllysine-residue (2-methylpropanoyl)transferase] S-(2-methylpropanoyl)dihydrolipoyllysine + CO2 (R01701, EC 1.2.4.4). Catalysed by 2-oxoisovalerate dehydrogenase E1 component subunit alpha: pdhA; 2-oxoisovalerate dehydrogenase E1 component subunit beta: H1D33_07505, H1D33_22860; 2-oxoisovalerate dehydrogenase E1 component: H1D33_29075.
2-Oxobutanoate <=> 2-(alpha-Hydroxypropyl)thiamine diphosphate. 2-Oxobutanoate + Thiamin diphosphate <=> 2-(alpha-Hydroxypropyl)thiamine diphosphate + CO2 (R10996, EC 1.2.4.4). Catalysed by 2-oxoisovalerate dehydrogenase E1 component subunit alpha: pdhA; 2-oxoisovalerate dehydrogenase E1 component subunit beta: H1D33_07505, H1D33_22860; 2-oxoisovalerate dehydrogenase E1 component: H1D33_29075.
2-(alpha-Hydroxypropyl)thiamine diphosphate <=> Enzyme N6-(S-propyldihydrolipoyl)lysine. 2-(alpha-Hydroxypropyl)thiamine diphosphate + Enzyme N6-(lipoyl)lysine <=> Enzyme N6-(S-propyldihydrolipoyl)lysine + Thiamin diphosphate (R10997, EC 1.2.4.4). Catalysed by 2-oxoisovalerate dehydrogenase E1 component subunit alpha: pdhA; 2-oxoisovalerate dehydrogenase E1 component subunit beta: H1D33_07505, H1D33_22860; 2-oxoisovalerate dehydrogenase E1 component: H1D33_29075.
(S)-3-Methyl-2-oxopentanoic acid <=> [Dihydrolipoyllysine-residue (2-methylpropanoyl)transferase] S-(2-methylbutanoyl)dihydrolipoyllysine. (S)-3-Methyl-2-oxopentanoic acid + Enzyme N6-(lipoyl)lysine <=> [Dihydrolipoyllysine-residue (2-methylpropanoyl)transferase] S-(2-methylbutanoyl)dihydrolipoyllysine + CO2 (R04225, EC 1.2.4.4). Catalysed by 2-oxoisovalerate dehydrogenase E1 component subunit alpha: pdhA; 2-oxoisovalerate dehydrogenase E1 component subunit beta: H1D33_07505, H1D33_22860; 2-oxoisovalerate dehydrogenase E1 component: H1D33_29075.
(S)-2-Methylbutanoyl-CoA <=> [Dihydrolipoyllysine-residue (2-methylpropanoyl)transferase] S-(2-methylbutanoyl)dihydrolipoyllysine. (S)-2-Methylbutanoyl-CoA + Enzyme N6-(dihydrolipoyl)lysine <=> CoA + [Dihydrolipoyllysine-residue (2-methylpropanoyl)transferase] S-(2-methylbutanoyl)dihydrolipoyllysine (R03174, EC 2.3.1.168). Catalysed by 2-oxoisovalerate dehydrogenase E2 component (dihydrolipoyl transacylase): H1D33_07500, H1D33_22855.
alpha-D-Glucose <=> D-Fructose (R00878, EC 5.3.1.5). Catalysed by xylose isomerase: xylA (H1D33_00850), H1D33_26335.
D-Fructose <=> D-Fructose 6-phosphate. ATP + D-Fructose <=> ADP + D-Fructose 6-phosphate (R00760, EC 2.7.1.4). Catalysed by fructokinase: H1D33_26830.
D-Fructose 1-phosphate <=> Glycerone phosphate. D-Fructose 1-phosphate <=> Glycerone phosphate + D-Glyceraldehyde (R02568, EC 4.1.2.13). Catalysed by fructose-bisphosphate aldolase, class II: fbaA.
alpha-D-Glucose <=> beta-D-Glucose (R01602, EC 5.1.3.3). Catalysed by aldose 1-epimerase: H1D33_09380.
beta-D-Glucose <=> beta-D-Glucose 6-phosphate. ATP + beta-D-Glucose <=> ADP + beta-D-Glucose 6-phosphate (R01600, EC 2.7.1.2). Catalysed by glucokinase: H1D33_04815, H1D33_13480, H1D33_18435, H1D33_28310.
beta-D-Glucose <=> beta-D-Glucose 6-phosphate. Polyphosphate + beta-D-Glucose <=> Polyphosphate + beta-D-Glucose 6-phosphate (R02187, EC 2.7.1.63). Catalysed by polyphosphate glucokinase: H1D33_03975.

This pathway is Metabolic pathways - Micromonospora robiginosa.
KEGG pathway mfeu01100
